EMBL GEMs Prevotella bergensis DSM 17361, a genome-scale metabolic model of Prevotella bergensis DSM 17361: subsystems with one or two reactions
The model file names no subsystems; reactions are grouped by the subsystem or pathway that their identifiers have in BiGG, VMH, KEGG or MetaCyc, so a group may be only a fragment of its pathway.

Ubiquinone and other terpenoid-quinone biosynthesis
- 2-Oxoglutarate + H+ + Isochorismate -> 2-Succinyl-6-hydroxy-2,4-cyclohexadiene-1-carboxylate + CO2 + Pyruvate in the cytosol. 2 succinyl 6 hydroxy 2 4 cyclohexadiene 1 carboxylate synthase (EC 2.2.1.9, 2.5.1.64, 4.1.1.71), encoded by WP_007173722.1.

Aminosugars metabolism
- N-Acetyl-D-glucosamine 6-phosphate <-> N-Acetyl-D-glucosamine 1-phosphate in the cytosol. Phosphoacetylglucosamine mutase (EC 5.4.2.3), no gene assigned.

Fatty Acid Degradation
- Crotonoyl-CoA + H+ + Nicotinamide adenine dinucleotide - reduced -> Butanoyl-CoA + Nicotinamide adenine dinucleotide in the cytosol. Acyl-CoA dehydrogenase (butanoyl-CoA) (EC 1.3.99.2), encoded by WP_007173643.1.
- H+ + Trans-Hex-2-enoyl-CoA + Nicotinamide adenine dinucleotide - reduced -> Hexanoyl-CoA (n-C6:0CoA) + Nicotinamide adenine dinucleotide in the cytosol. Acyl-CoA dehydrogenase (hexanoyl-CoA) (EC 1.3.1.44), encoded by WP_007173643.1.

Propanoate metabolism
- ATP + Coenzyme A + Propionate (n-C3:0) -> AMP + Propanoyl-CoA + Diphosphate in the cytosol. Acetyl-CoA synthase (propionate) (EC 6.2.1.17), encoded by WP_007175411.1.
- ATP + Bicarbonate + Propanoyl-CoA -> ADP + H+ + (S)-Methylmalonyl-CoA + Phosphate in the cytosol. Propionyl-CoA carboxylase (EC 6.4.1.3), encoded by WP_007174224.1.

Nucleotides
- DAMP + DATP <-> 2 DADP in the cytosol. Adenylate kinase (d form), encoded by WP_007174325.1.

Thiamine metabolism
- 5-amino-1-(5-phospho-D-ribosyl)imidazole + 2 H+ -> 4-Amino-5-hydroxymethyl-2-methylpyrimidine + Glycolaldehyde + Phosphate in the cytosol. 4 amino 5 hydroxymethyl 2 methylpyrimidine synthetase, encoded by WP_007173727.1.

Coenzymes and prosthetic groups
- 5-amino-1-(5-phospho-D-ribosyl)imidazole + H2O -> 4-Amino-5-hydroxymethyl-2-methylpyrimidine + Glycolaldehyde + 0.5 O2 + Phosphate in the cytosol. 4 amino 5 hydroxymethyl 2 methylpyrimidine synthetase, encoded by WP_007173727.1.

IMP Biosynthesis
- 5-amino-1-(5-phospho-D-ribosyl)imidazole + CO2 <-> 5-amino-1-(5-phospho-D-ribosyl)imidazole-4-carboxylate + H+ in the cytosol. Phosphoribosylaminoimidazole carboxylase (EC 4.1.1.21), encoded by WP_007174640.1.

Purine metabolism
- Allantoin [extracellular space] + H+ [extracellular space] <-> Allantoin [cytosol] + H+ [cytosol]. Allantoin transport in via proton symport, no gene assigned.
- ATP + Deoxyadenosine -> ADP + DAMP + H+ in the cytosol. Deoxyadenosine kinase (EC 2.7.1.76), encoded by WP_007172842.1.

Starch and sucrose metabolism
- H2O + Cellobiose -> 2 D-Glucose in the cytosol. Beta-glucosidase (EC 3.2.1.74), encoded by WP_007174106.1 or WP_007175250.1.
- H2O + Maltose -> 2 D-Glucose in the cytosol. Alpha glucosidase (EC 3.2.1.20), encoded by WP_007174896.1.

Cellulose Metabolism
- 2 H2O + Cellulose (n=6 repeating units) -> 3 Cellobiose in the cytosol. Celluase, no gene assigned.

Alternate Carbon and Nitrogen source, Amines and Polyamines Metabolism
- H2O + Choline sulfate -> Choline + H+ + Sulfate in the cytosol. CHOLINE-SULFATASE-RXN (EC 3.1.6.6), encoded by WP_007174397.1.

Lysine biosynthesis
- 2,3-Dihydrodipicolinate + H+ + Nicotinamide adenine dinucleotide - reduced <-> Nicotinamide adenine dinucleotide + 2,3,4,5-Tetrahydrodipicolinate in the cytosol. Dihydrodipicolinate reductase (NADH) reversible (EC 1.3.1.26), encoded by WP_007174589.1.

Folate biosynthesis
- Dihydroneopterin -> Glycolaldehyde + 2 Amino 4 hydroxy 6 hydroxymethyl 7 8 dihydropteridine in the cytosol. Dihydroneopterin aldolase, encoded by WP_007173152.1.
- Chorismate + Ammonium -> 4-amino-4-deoxychorismate + H2O in the cytosol. PABB (EC 2.6.1.85), no gene assigned.

Lysine metabolism
- 2-Oxoglutarate + D-Lysine <-> D-Glutamate + 6-Amino-2-oxohexanoate in the cytosol. D Lysine2 oxoglutarate aminotransferase, no gene assigned.
- Pyruvate + D-Lysine <-> D-Alanine + 6-Amino-2-oxohexanoate in the cytosol. D Lysinepyruvate aminotransferase, no gene assigned.

Fatty acid activation
- ATP + Coenzyme A + Hexadecanoate (n-C16:0) -> AMP + Palmitoyl-CoA (n-C16:0CoA) + Diphosphate in the cytosol. Fatty acid  CoA ligase  hexadecanoate (EC 6.2.1.3), encoded by WP_007175083.1.

Fatty acid synthesis
- 3 H+ + Malonyl-[acyl-carrier protein] + 2 Nicotinamide adenine dinucleotide phosphate - reduced + Octadecanoyl-ACP (n-C18:0ACP) -> Acyl carrier protein + CO2 + H2O + 2 Nicotinamide adenine dinucleotide phosphate + Eicosanoyl-ACP (n-C20:0) in the cytosol. Fatty acid biosynthesis (n-C20:0), no gene assigned.

Phosphate and sulfur
- O2 + Ethanesulfonate + Flavin mononucleotide reduced -> Acetaldehyde + FMN + H+ + H2O + Sulfite in the cytosol. FMN dependent monooxygenase  ethanesulfonate, no gene assigned.

Membrane bioenergetics
- FMN + H+ + Nicotinamide adenine dinucleotide phosphate - reduced -> Nicotinamide adenine dinucleotide phosphate + Flavin mononucleotide reduced in the cytosol. FMN reductase  NADPH dependent, encoded by WP_007172771.1.

Respiratory chain
- Nicotinamide adenine dinucleotide phosphate + Reduced ferredoxin <-> H+ + Nicotinamide adenine dinucleotide phosphate - reduced + Oxidized ferredoxin in the cytosol. FRDO (EC 1.18.1.2), encoded by WP_007174769.1 and WP_007174770.1.

Glycine, serine and threonine metabolism
- Glycine + H+ + Lipoylprotein -> CO2 + S Aminomethyldihydrolipoylprotein in the cytosol. Glycine-cleavage complex (EC 1.4.4.2), encoded by WP_007172932.1 and WP_007172933.1 and WP_007172934.1 and WP_007172935.1.

One carbon pool by folate
- 5,6,7,8-Tetrahydrofolate + S Aminomethyldihydrolipoylprotein -> 5,10-Methylenetetrahydrofolate + Ammonium + Dihydrolipolprotein in the cytosol. Glycine cleavage complex (EC 2.1.2.10), encoded by WP_007172936.1.

Glucan Metabolism
- 3 H2O + Beta-1,3/1,4-glucan (Barley, n=4, Glc beta1->3,4 Glc) -> 4 D-Glucose in the cytosol. Glucan hydrolysis by beta-1,4- and beta-1,3 glucosidase, encoded by WP_007174106.1 or WP_007174937.1 or WP_007175250.1.
- 5 H2O + Beta-1,3/1,4-glucan (Barley, n=6, Glc beta1->3,4 Glc) -> 6 D-Glucose in the cytosol. Glucan hydrolysis by beta-1,4- and beta-1,3 glucosidase, encoded by WP_007174106.1 or WP_007174937.1 or WP_007175250.1.

Glyoxylate Metabolism
- ATP + (R)-Glycerate -> 3-Phospho-D-glycerate + ADP + H+ in the cytosol. Glycerate kinase (EC 2.7.1.31), no gene assigned.

Glycogen Metabolism
- 1124 H2O + Glycogen (n=1500 repeat units) (glc alpha 1,4/6 glc) -> 750 D-Glucose + 375 Maltose in the extracellular space. Glycogen hydrolysis by samylases, encoded by WP_007174005.1.

Calvin cycle/Pentose phosphate pathway
- (R)-S-Lactoylglutathione <-> Reduced glutathione + Methylglyoxal in the cytosol. Glyoxalase I; Ni-dependent (EC 4.4.1.5), no gene assigned.

Glutathione metabolism
- 2 Reduced glutathione + Hydrogen peroxide -> Oxidized glutathione + 2 H2O in the cytosol. Glutathione peridoxase (EC 1.11.1.9), encoded by WP_007173783.1 or WP_007175340.1.

Energy Metabolism
- 2 H2 + Nicotinamide adenine dinucleotide phosphate + Ferredoxin (oxidized form 4:2) <-> 3 H+ + Nicotinamide adenine dinucleotide phosphate - reduced + Ferredoxin (reduced form 4:2) in the cytosol. Ferredoxin NADPH linked hydrogenase, no gene assigned.

Carbohydrates and related molecules
- 3 H2O + Alpha L Arabinan -> 3 L-Arabinose in the extracellular space. Alpha N arabinofuranosidase, encoded by WP_044123113.1.

Laminarine Metabolism
- H2O + Laminaribiose -> 2 D-Glucose in the cytosol. Laminaribiase, encoded by WP_007174106.1 or WP_007175250.1.
- 14 H2O + Laminarin (n=30 repeat units, beta -1,3 glc) -> 15 Laminaribiose in the extracellular space. Laminarinase (extracellular), encoded by WP_007174937.1.

Terpenoid backbone biosynthesis
- 2-C-methyl-D-erythritol 2,4-cyclodiphosphate + Nicotinamide adenine dinucleotide phosphate - reduced -> 1-hydroxy-2-methyl-2-(E)-butenyl 4-diphosphate + H2O + Nicotinamide adenine dinucleotide phosphate in the cytosol. 2C-methyl-D-erythritol 2,4 cyclodiphosphate dehydratase, encoded by WP_007174639.1.

Inositol phosphate metabolism
- D-Glucose 6-phosphate -> 1D-myo-Inositol 1-phosphate in the cytosol. Myo Inositol 1 phosphate synthase (EC 5.5.1.4), encoded by WP_007174960.1.

Biomass and maintenance functions
- ATP + H2O -> ADP + H+ + Phosphate in the cytosol. Nucleoside-triphosphatase (ATP) (EC 3.6.4.9), encoded by WP_007173077.1 or WP_007173650.1 or WP_007173695.1.
- ATP + H2O -> ADP + H+ + Phosphate in the cytosol. ATP maintenance requirement (EC 3.6.1.15, 3.6.1.3, 3.6.1.5), spontaneous (no gene).

Nitrite metabolism
- Nitrate + Reduced thioredoxin -> H2O + Nitrite + Oxidized thioredoxin in the cytosol. NTRARz, encoded by WP_044123352.1.

Arabinogalactan biosynthesis
- DTDP-L-rhamnose + Undecaprenyl diphospho N-acetyl-glucosamine -> DTDP + H+ + Rhamanosyl-N-acetylglucosamyl-undecaprenyl diphosphate in the cytosol. Rhamnosyltransferase (LPS O16 antigen biosynthesis), encoded by WP_007174156.1.

Gluconeogenesis
- H+ + Pyruvate + Lipoamide -> CO2 + S-Acetyldihydrolipoamide in the cytosol. Pyruvate dehydrogenase (lipoamide) (EC 1.2.4.1), encoded by WP_007172932.1.
- Coenzyme A + S-Acetyldihydrolipoamide <-> Acetyl-CoA + Dihydrolipoamide in the cytosol. Pyruvate dehydrogenase (dihydrolipoamide) reversible (EC 2.3.1.12), no gene assigned.

Respiration
- ATP + Diphosphate -> ADP + Inorganic triphosphate in the cytosol. Polyphosphate kinase, encoded by WP_007174919.1.
- ATP + Phosphate -> ADP + Diphosphate in the cytosol. Polyphosphate kinase, encoded by WP_007174919.1.

Pentose and glucuronate interconversions
- ATP + D-Ribulose -> ADP + H+ + D-Ribulose 5-phosphate in the cytosol. RBK Dr (EC 2.7.1.16, 2.7.1.47), no gene assigned.

Secondary transporters
- H+ [extracellular space] + D-Sorbitol [extracellular space] -> H+ [cytosol] + D-Sorbitol [cytosol]. D sorbitol transport in via proton symport, encoded by WP_007173845.1.

Cofactor Metabolism
- Isochorismate + Succinic semialdehyde -> 2-Succinyl-6-hydroxy-2,4-cyclohexadiene-1-carboxylate + Pyruvate in the cytosol. SHCHCS, no gene assigned.

Glycogen and sucrose metabolism
- D-Fructose 6-phosphate + UDPglucose -> H+ + Sucrose 6-phosphate + UDP in the cytosol. Sucrose phosphate synthase (EC 2.4.1.14), encoded by WP_007174870.1.

Glyoxylate and dicarboxylate metabolism
- Glyoxylate + L-Serine <-> Glycine + Hydroxypyruvate in the cytosol. Serine-glyoxilate aminotransferase (EC 2.6.1.45), no gene assigned.

FUM transport
- Succinate [cytosol] + Fumarate [extracellular space] <-> Fumarate [cytosol] + Succinate [extracellular space]. Succinate:fumarate antiporter, encoded by WP_007174927.1.

Lipopolysaccharide biosynthesis
- DTDP-L-rhamnose + Nicotinamide adenine dinucleotide phosphate <-> DTDP-4-dehydro-6-deoxy-L-mannose + H+ + Nicotinamide adenine dinucleotide phosphate - reduced in the cytosol. DTDP-4-dehydrorhamnose reductase (EC 1.1.1.133), encoded by WP_007173132.1.

Cofactor and Prosthetic Group Metabolism
- Hydrogen peroxide + Reduced thioredoxin -> 2 H2O + Oxidized thioredoxin in the cytosol. Hydrogen peroxide reductase (thioredoxin) (EC 1.11.1.16), encoded by (WP_007172711.1 and WP_007174419.1) or (WP_007173537.1 and WP_044123352.1).

Glycine, serine, alanine, and threonine metabolism
- L-Allo-threonine -> Acetaldehyde + Glycine in the cytosol. L-allo-Threonine Aldolase (EC 4.1.2.5), encoded by WP_007174166.1.
- L-Threonine -> Acetaldehyde + Glycine in the cytosol. Threonine aldolase (EC 4.1.2.5), encoded by WP_007173461.1 or WP_007174166.1.